10-trans-heptadecenoyl-CoA degradation (reductase-dependent, yeast) in an organism or community that the file does not name
Subsystem of filtered-Reactions.tbl (DriesClose/Validation-PaRMMoSaHN), a genome-scale metabolic model of an organism or community that the file does not name. It holds 24 reactions and 3 genes.

- CoA + 3-Oxoadipyl-CoA => Acetyl-CoA + Succinyl-CoA in the cytosol. Succinyl-CoA:acetyl-CoA C-acyltransferase (EC 2.3.1.9, 2.3.1.16), encoded by HFBJIN_02335 or HFBJIN_18645.
- Acetyl-CoA + Propionyl-CoA <=> CoA + 2-Methylacetoacetyl-CoA in the cytosol. acetyl-CoA:propanoyl-CoA 2-C-acetyltransferase (EC 2.3.1.9, 2.3.1.16), encoded by HFBJIN_02335 or HFBJIN_18645.
- Acetyl-CoA + Butyryl-CoA <=> CoA + 3-Oxohexanoyl-CoA in the cytosol. butanoyl-CoA:acetyl-CoA C-butanoyltransferase (EC 2.3.1.9, 2.3.1.16), encoded by HFBJIN_02335 or HFBJIN_18645.
- Acetyl-CoA + Octanoyl-CoA <=> CoA + 3-Oxodecanoyl-CoA in the cytosol. Octanoyl-CoA:acetyl-CoA C-acyltransferase (EC 2.3.1.9, 2.3.1.16), encoded by HFBJIN_02335 or HFBJIN_18645.
- Acetyl-CoA + Myristoyl-CoA <=> CoA + 3-Oxopalmitoyl-CoA in the cytosol. myristoyl-CoA:acetylCoA C-myristoyltransferase (EC 2.3.1.9, 2.3.1.16), encoded by HFBJIN_02335 or HFBJIN_18645.
- Acetyl-CoA + Decanoyl-CoA <=> CoA + 3-Oxododecanoyl-CoA in the cytosol. Decanoyl-CoA:acetyl-CoA C-acyltransferase (EC 2.3.1.9, 2.3.1.16), encoded by HFBJIN_02335 or HFBJIN_18645.
- Acetyl-CoA + Hexanoyl-CoA <=> CoA + 3-Oxooctanoyl-CoA in the cytosol. Hexanoyl-CoA:acetyl-CoA C-acyltransferase (EC 2.3.1.9, 2.3.1.16), encoded by HFBJIN_02335 or HFBJIN_18645.
- CoA + Benzoyl acetyl-CoA <=> H+ + Acetyl-CoA + Benzoyl-CoA in the cytosol. rxn03796 (EC 2.3.1.9, 2.3.1.16), encoded by HFBJIN_02335 or HFBJIN_18645.
- Acetyl-CoA + Acyl-CoA <=> CoA + 3-Oxoacyl-CoA in the cytosol. Acyl-CoA:acetyl-CoA C-acyltransferase (EC 2.3.1.9, 2.3.1.16), encoded by HFBJIN_02335 or HFBJIN_18645.
- Acetyl-CoA + Lauroyl-CoA <=> CoA + 3-Oxotetradecanoyl-CoA in the cytosol. Lauroyl-CoA:acetyl-CoA C-acyltransferase (EC 2.3.1.9, 2.3.1.16), encoded by HFBJIN_02335 or HFBJIN_18645.
- Acetyl-CoA + OPC6-CoA <=> CoA + 3-Oxo-OPC8-CoA in the cytosol. rxn07681 (EC 2.3.1.9, 2.3.1.16), encoded by HFBJIN_02335 or HFBJIN_18645.
- Acetyl-CoA + OPC4-CoA <=> CoA + 3-Oxo-OPC6-CoA in the cytosol. rxn07685 (EC 2.3.1.9, 2.3.1.16), encoded by HFBJIN_02335 or HFBJIN_18645.
- Acetyl-CoA + (+)-7-Isojasmonic acid CoA <=> CoA + 3-Oxo-OPC4-CoA in the cytosol. rxn07689 (EC 2.3.1.9, 2.3.1.16), encoded by HFBJIN_02335 or HFBJIN_18645.
- Acetyl-CoA + (4Z,7Z,10Z,13Z,16Z,19Z)-Docosahexaenoyl-CoA <=> CoA + (6Z,9Z,12Z,15Z,18Z,21Z)-3-Oxotetracosahexa-6,9,12,15,18,21-enoyl-CoA in the cytosol. rxn07727 (EC 2.3.1.9, 2.3.1.16), encoded by HFBJIN_02335 or HFBJIN_18645.
- Acetyl-CoA + (4Z,7Z,10Z,13Z,16Z)-Docosapentaenoyl-CoA <=> CoA + (6Z,9Z,12Z,15Z,18Z)-3-Oxotetracosapenta-6,9,12,15,18-enoyl-CoA in the cytosol. rxn07743 (EC 2.3.1.9, 2.3.1.16), encoded by HFBJIN_02335 or HFBJIN_18645.
- CoA + 7-Methyl-3-oxo-6-octenoyl-CoA <=> Acetyl-CoA + 5-Methylhex-4-enoyl-CoA in the cytosol. 7-methyl-3-oxo-6-octenoyl-CoA:acetyl-CoA C-acyltransferase (EC 2.3.1.9, 2.3.1.16), encoded by HFBJIN_02335 or HFBJIN_18645.
- CoA + 5-Methyl-3-oxo-4-hexenoyl-CoA <=> H+ + Acetyl-CoA + Dimethylacryloyl-CoA in the cytosol. 3-methylcrotonyl-CoA:acetyl-CoA C-acyltransferase (EC 2.3.1.9, 2.3.1.16), encoded by HFBJIN_02335 or HFBJIN_18645.
- CoA + 3alpha,7alpha-Dihydroxy-5beta-24-oxocholestanoyl-CoA => Propionyl-CoA + Chenodeoxyglycocholoyl-CoA in the cytosol. acetyl-CoA C-acyltransferase, putative / 3-ketoacyl-CoA thiolase, putative (EC 2.3.1.9, 2.3.1.16), encoded by HFBJIN_02335 or HFBJIN_18645.
- CoA + 3-Oxostearoyl-CoA => H+ + Acetyl-CoA + Palmitoyl-CoA in the cytosol. 3-ketoacyl-CoA thiolase (EC 2.3.1.9, 2.3.1.16), encoded by HFBJIN_02335 or HFBJIN_18645.
- O2 + Palmitoyl-CoA => H2O2 + (2E)-Hexadecenoyl-CoA in the cytosol. acyl-CoA oxidase (hexadecanoyl-CoA), peroxisomal (EC 1.3.3.6), encoded by HFBJIN_02665.
- H+ + O2 + strcoa => H2O2 + (2E)-Octadecenoyl-CoA in the cytosol. acyl-CoA oxidase (octadecanoyl-CoA), peroxisomal (EC 1.3.3.6), encoded by HFBJIN_02665.
- O2 + Myristoyl-CoA => H2O2 + (2E)-Tetradecenoyl-CoA in the cytosol. acyl-CoA oxidase (EC 1.3.3.6), encoded by HFBJIN_02665.
- O2 + Lauroyl-CoA => H2O2 + (2E)-Dodecenoyl-CoA in the cytosol. acyl-CoA oxidase (dodecanoyl-CoA), peroxisomal (EC 1.3.3.6), encoded by HFBJIN_02665.
- O2 + Decanoyl-CoA => H2O2 + (2E)-Decenoyl-CoA in the cytosol. acyl-CoA oxidase (decanoyl-CoA), peroxisomal (EC 1.3.3.6), encoded by HFBJIN_02665.